446043.0 (lanl/friendlyNets): Ubiquinone and other terpenoid-quinone biosynthesis
Organism: uncultured Lachnospira sp.
11 reactions and 3 genes.
The model file names no subsystems; reactions are grouped by the subsystem or pathway that their identifiers have in BiGG, VMH, KEGG or MetaCyc, so a group may be only a fragment of its pathway.

reaction | equation | compartment | EC | gene rule | PMID
rxn00527_c0: L-Tyrosine:2-oxoglutarate aminotransferase | 2-Oxoglutarate + L-Tyrosine <-> L-Glutamate + p-hydroxyphenylpyruvate | cytosol | 2.6.1.1, 2.6.1.5, 2.6.1.57 | SCI82015.1 or SCJ57492.1 or SCI97786.1 or SCI97786.1 or SCI97786.1 | -
rxn00966_c0: chorismate pyruvate-lyase (4-hydroxybenzoate-forming) | Chorismate -> 4-Hydroxybenzoate + Pyruvate | cytosol | 4.1.3.40 | - | -
rxn03893_c0: all-trans-octaprenyl-diphosphate:4-hydroxybenzoate 3-octaprenyltransferase | 4-Hydroxybenzoate + Farnesylfarnesylgeraniol -> 3-Octaprenyl-4-hydroxybenzoate + PPi + H+ | cytosol | 2.5.1.-, 2.5.1.39 | - | -
rxn01258_c0: Chorismate hydroxymutase | Chorismate -> Isochorismate | cytosol | 5.4.4.2, 5.4.99.6 | - | -
rxn11702_c0: 2-succinyl-5-enolpyruvyl-6-hydroxy-3-cyclohexene-1-carboxylate synthase | Isochorismate + 2-Oxoglutarate + H+ -> CO2 + 2-Succinyl-5-enolpyruvyl-6-hydroxy-3-cyclohexene-1-carboxylate | cytosol | 2.2.1.9 | - | -
rxn11703_c0: 2-succinyl-6-hydroxy-2,4-cyclohexadiene-1-carboxylate synthase | 2-Succinyl-5-enolpyruvyl-6-hydroxy-3-cyclohexene-1-carboxylate -> SHCHC + Pyruvate | cytosol | 4.2.99.20 | - | -
rxn02832_c0: (1R,6R)-6-hydroxy-2-succinylcyclohexa-2,4-diene-1-carboxylate hydrolyase (2-succinylbenzoate-forming) | SHCHC -> H2O + Succinylbenzoate | cytosol | 4.2.1.113 | - | -
rxn02831_c0: O-Succinylbenzoate:CoA ligase (AMP-forming) | Succinylbenzoate + ATP + CoA -> PPi + AMP + H+ + Succinylbenzoyl-CoA | cytosol | 6.2.1.26 | - | -
rxn03396_c0: rxn03396 | 2-Octaprenyl-6-methoxyphenol + NADPH + O2 -> H2O + NADP + H+ + 2-Octaprenyl-6-methoxy-1,4-benzoquinone | cytosol | 1.14.13.- | - | -
rxn03397_c0 | 2-Octaprenyl-6-methoxy-1,4-benzoquinone + S-Adenosyl-L-methionine -> 2-Octaprenyl-3-methyl-6-methoxy-1,4-benzoquinone + S-Adenosyl-homocysteine + H+ | cytosol | 2.1.1.201 | - | -
rxn04139_c0: 2-Octaprenyl-3-methyl-6-methoxy-1,4-benzoquinone ,NADPH2:oxygen oxidoreductase | NADPH + O2 + H+ + 2-Octaprenyl-3-methyl-6-methoxy-1,4-benzoquinone -> 2-Octaprenyl-3-methyl-5-hydroxy-6-methoxy-1,4-benzoquinone + H2O + NADP | cytosol | 1.14.13.- | - | -